Cardiolipin Biosynthesis CL(18:2(9Z,12Z)/18:2(9Z,12Z)/14:0/20:3(11Z,14Z,17Z)) (SMP0217611)

Organism: Homo sapiens
Category: Metabolite Pathway / Metabolic

Summary
Cardiolipin (CL) is an important component of the inner mitochondrial membrane where it constitutes about 20% of the total lipid composition. It is essential for the optimal function of numerous enzymes that are involved in mitochondrial energy metabolism (Wikipedia). Cardiolipin biosynthesis occurs mainly in the mitochondria, but there also exists an alternative synthesis route for CDP-diacylglycerol that takes place in the endoplasmic reticulum. This second route may supplement this pathway. All membrane-localized enzymes are coloured dark green in the image. First, dihydroxyacetone phosphate (or glycerone phosphate) from glycolysis is used by the cytosolic enzyme glycerol-3-phosphate dehydrogenase [NAD(+)] to synthesize sn-glycerol 3-phosphate. Second, the mitochondrial outer membrane enzyme glycerol-3-phosphate acyltransferase esterifies an acyl-group to the sn-1 position of sn-glycerol 3-phosphate to form 1-acyl-sn-glycerol 3-phosphate (lysophosphatidic acid or LPA). Third, the enzyme 1-acyl-sn-glycerol-3-phosphate acyltransferase converts LPA into phosphatidic acid (PA or 1,2-diacyl-sn-glycerol 3-phosphate) by esterifying an acyl-group to the sn-2 position of the glycerol backbone. PA is then transferred to the inner mitochondrial membrane to continue cardiolipin synthesis. Fourth, magnesium-dependent phosphatidate cytidylyltransferase catalyzes the conversion of PA into CDP-diacylglycerol. Fifth, CDP-diacylglycerol--glycerol-3-phosphate 3-phosphatidyltransferase synthesizes phosphatidylglycerophosphate (PGP). Sixth, phosphatidylglycerophosphatase and protein-tyrosine phosphatase dephosphorylates PGP to form phosphatidylglycerol (PG). Last, cardiolipin synthase catalyzes the synthesis of cardiolipin by transferring a phosphatidyl group from a second CDP-diacylglycerol to PG. It requires a divalent metal cation cofactor.

References
PMID 16678169, PMID 21173190, PMID 22409430, PMID 16460752, PMID 24549054, PMID 7772607, PMID 14702039, PMID 17974005